Beta-alanine metabolism in Saccharomyces cerevisiae S288C
Subsystem of Model Exported from COBRA Toolbox (hongzhonglu/yeast_GEM_multi_omics_analysis), a genome-scale metabolic model of Saccharomyces cerevisiae S288C. It holds 4 reactions and 3 genes.

reaction | equation | compartment | EC | gene rule | PMID
r_0172: aldehyde dehydrogenase (3-aminopropanal, NAD) | 3-aminopropanal + H2O + NAD → beta-alanine + 2 H+ + NADH | cytoplasm | - | HFD1 or ALD3 or ALD2 | -
r_4572: beta-alanine:2-oxoglutarate aminotransferase | 2-oxoglutarate + beta-alanine ⇌ L-glutamate + 3-oxopropanoate | cytoplasm | - | - | -
r_4573: 3-Oxopropanoate:NAD+ oxidoreductase (decarboxylating, CoA-acetylating) | CoA + NAD + 3-oxopropanoate → acetyl-CoA + CO2 + NADH | cytoplasm | - | - | -
r_4574: 3-Oxopropanoate:NADP+ oxidoreductase (decarboxylating, CoA-acetylating) | CoA + NADP(+) + 3-oxopropanoate → acetyl-CoA + CO2 + NADPH | cytoplasm | - | - | -